One subsystem of 1382927.3 (emmamglass/Bacterial_Pathogens_GENRE_Database), a genome-scale metabolic model of Helicobacter pylori oki898: 4 reactions and 4 genes.
The model file names no subsystems; reactions are grouped by the subsystem or pathway that their identifiers have in BiGG, VMH, KEGG or MetaCyc, so a group may be only a fragment of its pathway.
Identifiers like sulc:CVO_06135 are KEGG genes, often of other species, which seem to stand in for this genome's matching genes.

1. alpha-fluoro-beta-ureidopropionic acid amidohydrolase, EC 3.5.1.6
   2-Fluoro-3-ureidopropionic acid + H2O + 2 H+ → alpha-Fluoro-beta-alanine + CO2 + NH3  (cytosol)
   Genes: sulc:CVO_06135

2. 6-thioinosine 5'-monophosphate:NAD+ oxidoreductase, EC 1.1.1.205
   6-Thioinosine 5'-monophosphate + H2O + NAD ⇌ 6-Thioxanthine 5'-monophosphate + NADH + H+  (cytosol)
   Genes: hpyb:HPOKI102_02885

3. 6-Thioxanthine 5'-Monophosphate:L-Glutamine Amido-Ligase (Amp-Forming), EC 6.3.5.2
   H2O + ATP + L-Glutamine + 6-Thioxanthine 5'-monophosphate ⇌ 6-Thioguanosine monophosphate + PPi + AMP + L-Glutamate + 3 H+  (cytosol)
   Genes: hpyj:HPOKI898_05500

4. 5'-deoxy-5-fluorocytidine aminohydrolase, EC 3.5.4.5
   5'-Deoxy-5-fluorocytidine + H2O + H+ ⇌ Doxifluridine + NH3  (cytosol)
   Genes: dau:Daud_2046

Subsystem: Drug metabolism - other enzymes